Cardiolipin Biosynthesis CL(20:2(11Z,14Z)/14:0/20:3(11Z,14Z,17Z)/20:2(11Z,14Z)) (SMP0307273)

Organism: Mus musculus
Category: Metabolite Pathway / Metabolic

Description
Cardiolipin (CL) is an important component of the inner mitochondrial membrane where it constitutes about 20% of the total lipid composition. It is essential for the optimal function of numerous enzymes that are involved in mitochondrial energy metabolism (Wikipedia). Cardiolipin biosynthesis occurs mainly in the mitochondria, but there also exists an alternative synthesis route for CDP-diacylglycerol that takes place in the endoplasmic reticulum. This second route may supplement this pathway. All membrane-localized enzymes are coloured dark green in the image. First, dihydroxyacetone phosphate (or glycerone phosphate) from glycolysis is used by the cytosolic enzyme glycerol-3-phosphate dehydrogenase [NAD(+)] to synthesize sn-glycerol 3-phosphate. Second, the mitochondrial outer membrane enzyme glycerol-3-phosphate acyltransferase esterifies an acyl-group to the sn-1 position of sn-glycerol 3-phosphate to form 1-acyl-sn-glycerol 3-phosphate (lysophosphatidic acid or LPA). Third, the enzyme 1-acyl-sn-glycerol-3-phosphate acyltransferase converts LPA into phosphatidic acid (PA or 1,2-diacyl-sn-glycerol 3-phosphate) by esterifying an acyl-group to the sn-2 position of the glycerol backbone. PA is then transferred to the inner mitochondrial membrane to continue cardiolipin synthesis. Fourth, magnesium-dependent phosphatidate cytidylyltransferase catalyzes the conversion of PA into CDP-diacylglycerol. Fifth, CDP-diacylglycerol--glycerol-3-phosphate 3-phosphatidyltransferase synthesizes phosphatidylglycerophosphate (PGP). Sixth, phosphatidylglycerophosphatase and protein-tyrosine phosphatase dephosphorylates PGP to form phosphatidylglycerol (PG). Last, cardiolipin synthase catalyzes the synthesis of cardiolipin by transferring a phosphatidyl group from a second CDP-diacylglycerol to PG. It requires a divalent metal cation cofactor.

Reactions among these elements
1. Dihydroxyacetone phosphate + NADH => Glycerol 3-phosphate + NAD; catalyst: Glycerol-3-phosphate dehydrogenase [NAD(+)], cytoplasmic (Gpd1)
2. Eicosadienoyl-CoA + Glycerol 3-phosphate => Coenzyme A + LysoPA(20:2(11Z,14Z)/0:0); catalyst: Glycerol-3-phosphate acyltransferase (Gpam)

Proteins
Glycerol-3-phosphate dehydrogenase [NAD(+)], cytoplasmic (Gpd1, P13707); Glycerol-3-phosphate dehydrogenase [NAD(+)], cytoplasmic (Gpd1, Q5DTS5); 1-Acyl-sn-glycerol-3-phosphate acyltransferase epsilon (Agpat5, Q9D1E8); 1-acyl-sn-glycerol-3-phosphate acyltransferase epsilon (Agpat5, Q8CGN6); Phosphatidate cytidylyltransferase 2 (Cds2, Q99L43); Phosphatidate cytidylyltransferase 2 (Cds2, Q6NSU1); CDP-diacylglycerol--glycerol-3-phosphate 3-phosphatidyltransferase, mitochondrial (Pgs1, Q8BHF7); CDP-diacylglycerol--glycerol-3-phosphate 3-phosphatidyltransferase, mitochondrial (Pgs1, Q8R4R7); Phosphatidylglycerophosphatase and protein-tyrosine phosphatase 1 (Ptpmt1, Q66GT5); Phosphatidylglycerophosphatase and protein-tyrosine phosphatase 1 (Ptpmt1, Q9D622); Glycerol-3-phosphate acyltransferase; Cardiolipin synthase

Genes in the diagram
Gpam, Crls1

Metabolites
Coenzyme A; Cytidine monophosphate; Cytidine triphosphate; Dihydroxyacetone phosphate; Eicosadienoyl-CoA; Glycerol 3-phosphate; Hydrogen Ion; LysoPA(20:2(11Z,14Z)/0:0); NAD; NADH; PA(20:2(11Z,14Z)/14:0); PG(16:0/16:0); Phosphate; Pyrophosphate; Tetradecanoyl-CoA ; Water

References
PMID 3027100, PMID 3755721, PMID 3015943, PMID 1721057, PMID 16682971, PMID 16141072